# Porphyrin metabolism - Rhodococcus sp. M8-33
KEGG pathway rhoq00860
Organism: Rhodococcus sp. M8-33 (Prokaryotes > Bacteria > Actinomycetota > Rhodococcus)
Genes are placed on KEGG's reference pathway by orthology. The organism may not use every step.
Only part of this genome's gene assignments is listed here.
Class: Metabolism > Metabolism of cofactors and vitamins

Porphyrins are a group of chemical compounds with the backbone ring structure consisting of four linked pyrrole units. Metal complexes of porphyrins, as well as those of corrinoids with the one-carbon shorter ring structure, play important biological roles. They include iron-containing heme, magnesium-containing chlorophyll, nickel-containing coenzyme F430 and cobalt-containing cobamide (such as vitamin B12 coenzyme) as shown in this map.

## Siroheme biosynthesis, glutamyl-tRNA => siroheme (module M00846, partly present)
1) L-Glutamyl-tRNA(Glu) => (S)-4-Amino-5-oxopentanoate. Reaction R04109.
2) (S)-4-Amino-5-oxopentanoate => 5-Aminolevulinate. 5-Aminolevulinate <=> (S)-4-Amino-5-oxopentanoate (R02272, EC 5.4.3.8). Catalysed by glutamate-1-semialdehyde 2,1-aminomutase: hemL (QWW98_08995).
3) 5-Aminolevulinate => Porphobilinogen. 2 5-Aminolevulinate <=> Porphobilinogen + 2 H2O (R00036, EC 4.2.1.24). Catalysed by porphobilinogen synthase: hemB (QWW98_09050).
4) Porphobilinogen => Hydroxymethylbilane. 4 Porphobilinogen + H2O <=> Hydroxymethylbilane + 4 Ammonia (R00084, EC 2.5.1.61). Catalysed by hydroxymethylbilane synthase: hemC (QWW98_09060).
5) Hydroxymethylbilane => Uroporphyrinogen III. Reaction R03165.
6) Uroporphyrinogen III => Precorrin 2. 2 S-Adenosyl-L-methionine + Uroporphyrinogen III <=> 2 S-Adenosyl-L-homocysteine + Precorrin 2 (R03194, EC 2.1.1.107). Catalysed by uroporphyrin-III C-methyltransferase / precorrin-2 dehydrogenase / sirohydrochlorin ferrochelatase: cobA (QWW98_01345).
7) Precorrin 2 => Sirohydrochlorin. Precorrin 2 + NAD+ <=> Sirohydrochlorin + NADH + H+ (R03947, EC 1.3.1.76). Catalysed by uroporphyrin-III C-methyltransferase / precorrin-2 dehydrogenase / sirohydrochlorin ferrochelatase: cobA.
8) Sirohydrochlorin => Siroheme. Siroheme + 2 H+ <=> Fe2+ + Sirohydrochlorin (R02864, EC 4.99.1.4). Catalysed by uroporphyrin-III C-methyltransferase / precorrin-2 dehydrogenase / sirohydrochlorin ferrochelatase: cobA.

## Heme biosynthesis, plants and bacteria, glutamate => heme (module M00121, partly present)
1) L-Glutamate => L-Glutamyl-tRNA(Glu). tRNA(Glu) + L-Glutamate + ATP <=> L-Glutamyl-tRNA(Glu) + Diphosphate + AMP (R05578, EC 6.1.1.17). Catalysed by glutamyl-tRNA synthetase: gltX (QWW98_06070), gluQRS (QWW98_19260).
2) L-Glutamyl-tRNA(Glu) => (S)-4-Amino-5-oxopentanoate. Reaction R04109.
3) (S)-4-Amino-5-oxopentanoate => 5-Aminolevulinate. Reaction R02272 (hemL), as in step 2 of module M00846.
4) 5-Aminolevulinate => Porphobilinogen. Reaction R00036 (hemB), as in step 3 of module M00846.
5) Porphobilinogen => Hydroxymethylbilane. Reaction R00084 (hemC), as in step 4 of module M00846.
6) Hydroxymethylbilane => Uroporphyrinogen III. Reaction R03165.
7) Uroporphyrinogen III => Coproporphyrinogen III. Uroporphyrinogen III <=> Coproporphyrinogen III + 4 CO2 (R03197, EC 4.1.1.37). Catalysed by uroporphyrinogen decarboxylase: hemE (QWW98_02075).
8) Coproporphyrinogen III => Protoporphyrinogen IX. Reaction R03220 or R06895.
9) Protoporphyrinogen IX => Protoporphyrin. Reaction R03222 or R09489 or R12605.
10) Protoporphyrin => Heme. Reaction R00310.

## Further reactions
* Cobalt-dihydro-precorrin 6 => Cobalt-precorrin 7. Cobalt-dihydro-precorrin 6 + S-Adenosyl-L-methionine <=> Cobalt-precorrin 7 + S-Adenosyl-L-homocysteine + CO2 (R07774, EC 2.1.1.196). Catalysed by precorrin-6B C5,15-methyltransferase / cobalt-precorrin-6B C5,C15-methyltransferase: cbiE (QWW98_10220).
* Cobalt-precorrin 7 => Cobalt-precorrin 8. Cobalt-precorrin 7 + S-Adenosyl-L-methionine <=> Cobalt-precorrin 8 + S-Adenosyl-L-homocysteine (R07775, EC 2.1.1.289). Catalysed by precorrin-6B C5,15-methyltransferase / cobalt-precorrin-6B C5,C15-methyltransferase: cbiE.
* Precorrin 5 => Precorrin 6X. Precorrin 6X + Acetate + S-Adenosyl-L-homocysteine <=> Precorrin 5 + S-Adenosyl-L-methionine + H2O (R05219, EC 2.1.1.152). Catalysed by precorrin-6A synthase: cobF (QWW98_10190).
* Precorrin 6Y => Precorrin 8X. 2 S-Adenosyl-L-methionine + Precorrin 6Y <=> 2 S-Adenosyl-L-homocysteine + Precorrin 8X + CO2 (R05149, EC 2.1.1.132). Catalysed by precorrin-6B C5,15-methyltransferase / cobalt-precorrin-6B C5,C15-methyltransferase: cbiE.
* Hydrogenobyrinate a,c diamide => Cob(II)yrinate a,c diamide. Hydrogenobyrinate a,c diamide + Cobalt ion + ATP + H2O <=> Cob(II)yrinate a,c diamide + Orthophosphate + ADP + H+ (R05227, EC 6.6.1.2). Catalysed by cobaltochelatase CobN: cobN (QWW98_10195).
* Cob(II)yrinate a,c diamide => Adenosyl cobyrinate a,c diamide. 2 ATP + 2 Cob(II)yrinate a,c diamide + [Reduced NADPH---hemoprotein reductase] <=> 2 Triphosphate + 2 Adenosyl cobyrinate a,c diamide + [Oxidized NADPH---hemoprotein reductase] (R12184, EC 2.5.1.17). Catalysed by cob(I)alamin adenosyltransferase: cobO (QWW98_10230).
* Dimethylbenzimidazole => N1-(5-Phospho-alpha-D-ribosyl)-5,6-dimethylbenzimidazole. Nicotinate D-ribonucleotide + Dimethylbenzimidazole <=> Nicotinate + N1-(5-Phospho-alpha-D-ribosyl)-5,6-dimethylbenzimidazole + H+ (R04148, EC 2.4.2.21). Catalysed by nicotinate-nucleotide--dimethylbenzimidazole phosphoribosyltransferase: cobT (QWW98_05330).
* Adenosine-GDP-cobinamide + alpha-Ribazole => Cobamide coenzyme. Cobamide coenzyme + GMP <=> Adenosine-GDP-cobinamide + alpha-Ribazole (R05223, EC 2.7.8.26). Catalysed by adenosylcobinamide-GDP ribazoletransferase: QWW98_05335.
* Cob(I)yrinate a,c diamide => Adenosyl cobyrinate a,c diamide. Cob(I)yrinate a,c diamide + ATP <=> Adenosyl cobyrinate a,c diamide + Triphosphate (R05220, EC 2.5.1.17). Catalysed by cob(I)alamin adenosyltransferase: cobO.
* Uroporphyrinogen I => Coproporphyrinogen I. Uroporphyrinogen I <=> Coproporphyrinogen I + 4 CO2 (R04972, EC 4.1.1.37). Catalysed by uroporphyrinogen decarboxylase: hemE.
* Fe2+ => Fe3+. Oxygen + 4 Fe2+ + 4 H+ <=> 4 Fe3+ + 2 H2O (R00078, EC 1.16.3.1). Catalysed by bacterioferritin: bfr (QWW98_15780).
* Cob(I)alamin => Cobamide coenzyme. ATP + Cob(I)alamin <=> Triphosphate + Cobamide coenzyme (R01492, EC 2.5.1.17). Catalysed by cob(I)alamin adenosyltransferase: cobO.
* Cobinamide => Adenosyl cobinamide. ATP + Cobinamide <=> Triphosphate + Adenosyl cobinamide (R07268, EC 2.5.1.17). Catalysed by cob(I)alamin adenosyltransferase: cobO.

## Modules complete in this genome
* Cobalamin biosynthesis, cobyrinate a,c-diamide => cobalamin (M00122)
